One subsystem of Serinicoccus-marinus (paromita98/RECONSTRUCTION-OF-GENOME-SCALE-METABOLIC-MODEL), a genome-scale metabolic model of Serinicoccus marinus: 7 reactions and 3 genes.

1. L-Cysteine hydrogen-sulfide-lyase (deaminating; pyruvate-forming), EC 4.4.1.1, 4.2.1.15
   H2O + L-Cysteine -> H+ + Pyruvate + NH3 + H2S  (cytosol)
   Genes: NZ_CP043808_1_2848723_2850042 or NZ_CP043808_1_2942709_2941543 or NZ_CP043808_1_397214_396249
   KEGG R00782; MetaNetX MNXR96994

2. L-Cystine L-Cysteine-lyase (deaminating), EC 4.4.1.1, 4.2.1.15
   H2O + L-Cystine <-> Pyruvate + NH3 + Thiocysteine  (cytosol)
   Genes: NZ_CP043808_1_2848723_2850042 or NZ_CP043808_1_2942709_2941543 or NZ_CP043808_1_397214_396249
   KEGG R02408; MetaNetX MNXR96943

3. Cystathionine L-homocysteine-lyase (deaminating), EC 4.4.1.13, 4.4.1.6, 4.4.1.8
   H2O + Cystathionine -> Pyruvate + NH3 + Homocysteine  (cytosol)

4. Selenocystathionine L-homocysteine-lyase (deaminating), EC 4.4.1.13, 4.4.1.6, 4.4.1.8
   H2O + Selenocystathionine -> Pyruvate + NH3 + Selenohomocysteine  (cytosol)
   KEGG R04941; MetaNetX MNXR104316

5. S-Alkyl-L-cysteine alkylthiol-lyase (deaminating), EC 4.4.1.13, 4.4.1.6, 4.4.1.8
   H2O + H+ + S-Alkyl-L-cysteine -> Pyruvate + NH3 + Alkyl thiol  (cytosol)
   KEGG R02953; MetaNetX MNXR107849

6. RS-CH2-CH(NH3+)COO- thiol-lyase (deaminating), EC 4.4.1.13, 4.4.1.6, 4.4.1.8
   H2O + H+ + S-Aryl-L-cysteine -> Pyruvate + NH3 + RSH  (cytosol)
   KEGG R03528; MetaNetX MNXR108231

7. L-cystathionine L-homocysteine-lyase (deaminating; pyruvate-forming), EC 4.4.1.13, 4.4.1.6, 4.4.1.8
   H2O + (2R)-2-azaniumyl-4-{[(2R)-2-azaniumyl-2-carboxylatoethyl]sulfanyl}butanoate -> Pyruvate + NH3 + Homocysteine  (cytosol)

Genes: NZ_CP043808_1_2848723_2850042, NZ_CP043808_1_2942709_2941543, NZ_CP043808_1_397214_396249

Subsystem: S-(6-hydroxy-4-methylhexan-4-yl)-L-cysteinylglycine degradation